CoA synthesis in Mycobacterium abscessus 5S 0421
Subsystem of AGORA2 Mycobacterium abscessus 5S 0421, a genome-scale metabolic model of Mycobacterium abscessus 5S 0421, version 2.01. It holds 11 reactions and 11 genes.
Reactions are grouped by the subsystem they have in other AGORA2 strains.

1. acyl-carrier protein synthase, EC 2.7.8.7
   apoprotein + CoA => acyl carrier protein + H+ + adenosine 3,5-bismonophosphate(4-)  (cytoplasm)
   Genes: HK04_RS21875

2. 3-methyl-2-oxobutanoate hydroxymethyltransferase, EC 2.1.2.11
   3-methyl-2-oxobutanoate + H2O + 5,10-Methylenetetrahydrofolate => 2-Dehydropantoate + 5,6,7,8-Tetrahydrofolate  (cytoplasm)
   Genes: 1001729.3.1071.peg

3. 2-dehydropantoate 2-reductase, EC 1.1.1.169
   2-Dehydropantoate + H+ + NADPH => NADP+ + (R)-Pantoate  (cytoplasm)
   Genes: 1001729.3.2040.peg or 1001729.3.4353.peg

4. pantothenate synthase, EC 6.3.2.1
   beta-alanine + ATP + (R)-Pantoate => AMP + H+ + (R)-Pantothenate + Diphosphate  (cytoplasm)
   Genes: 1001729.3.4945.peg

5. Pantothenate Kinase, EC 2.7.1.33
   ATP + (R)-Pantothenate => D-4-Phosphopantothenate + ADP + H+  (cytoplasm)
   Genes: 1001729.3.459_7.peg or 1001729.3.4947_9.peg

6. Phosphopantothenate-Cysteine Ligase, EC 6.3.2.-, 6.3.2.5
   D-4-Phosphopantothenate + ATP + L-cysteine => N-((R)-4-Phosphopantothenoyl)-L-cysteine + AMP + H+ + Diphosphate  (cytoplasm)
   Genes: HK04_RS15930

7. Phosphopantothenoylcysteine Decarboxylase, EC 4.1.1.36
   N-((R)-4-Phosphopantothenoyl)-L-cysteine + H+ => CO2 + Pantetheine 4-phosphate  (cytoplasm)
   Genes: 1001729.3.1949.peg

8. Phosphopantetheine Adenylyltransferase (Ec 2.7.7.3)
   ATP + H+ + Pantetheine 4-phosphate => Dephospho-CoA + Diphosphate  (cytoplasm)
   Genes: 1001729.3.2692_15.peg

9. Dephospho Coenzyme A Kinase, EC 2.7.1.24
   ATP + Dephospho-CoA => ADP + CoA + H+  (cytoplasm)
   Genes: 1001729.3.1391_12.peg

10. ATP:Pantothenate 4-Phosphotransferase, EC 2.7.1.33
   ATP + pantetheine <=> ADP + H+ + Pantetheine 4-phosphate  (cytoplasm)
   Genes: 1001729.3.459_7.peg or 1001729.3.4947_9.peg

11. (R)-4-Phosphopantothenate:L-Cysteine Ligase Ec:6.3.2.5
   D-4-Phosphopantothenate + CTP + L-cysteine => N-((R)-4-Phosphopantothenoyl)-L-cysteine + CMP + H+ + Diphosphate  (cytoplasm)
   Genes: 1001729.3.1949.peg